A KEGG organism pathway
Organism: Stenotrophomonas sp. SBJS02 (Prokaryotes > Bacteria > other Gammaproteobacteria > Stenotrophomonas)
Derived from the reference map by orthology, which does not show that the pathway is active here.

## Genes
secY (FQS62_004140): (GenBank) preprotein translocase subunit SecY [K03076]
secE (FQS62_003975): (GenBank) preprotein translocase subunit SecE [K03073]
secG (FQS62_015815): (GenBank) preprotein translocase subunit SecG [K03075]
secD (FQS62_009170): (GenBank) protein translocase subunit SecD [K03072]
secF (FQS62_009175): (GenBank) protein translocase subunit SecF [K03074]
yajC (FQS62_009165): (GenBank) preprotein translocase subunit YajC [K03210]
yidC (FQS62_022215): (GenBank) membrane protein insertase YidC [K03217]
secA (FQS62_003400): (GenBank) preprotein translocase subunit SecA [K03070; EC 7.4.2.8]
secB (FQS62_000800): (GenBank) protein-export chaperone SecB [K03071]
ffh (FQS62_006170): (GenBank) signal recognition particle protein [K03106; EC 3.6.5.4]
ffs (FQS62_004585): (GenBank) signal recognition particle sRNA small type [K01983]
ftsY (FQS62_008725): (GenBank) signal recognition particle-docking protein FtsY [K03110]
tatA (FQS62_021900): (GenBank) Sec-independent protein translocase subunit TatA [K03116]
tatB (FQS62_021895): (GenBank) Sec-independent protein translocase protein TatB [K03117]
tatC (FQS62_021890): (GenBank) twin-arginine translocase subunit TatC [K03118]
lepB (FQS62_001055): (GenBank) signal peptidase I [K03100; EC 3.4.21.89]
lepB (FQS62_016535): (GenBank) signal peptidase I [K03100; EC 3.4.21.89]
lspA (FQS62_006015): (GenBank) signal peptidase II [K03101; EC 3.4.23.36]

Name of this pathway: Protein export - Stenotrophomonas sp. SBJS02
KEGG pathway stej03060
Class: Genetic Information Processing > Folding, sorting and degradation

The protein export is the active transport of proteins from the cytoplasm to the exterior of the cell, or to the periplasmic compartment in Gram-negative bacteria. The sec dependent pathway is the general protein export system that transports newly synthesized proteins into or across the cell membrane. The translocation channel is formed from a conserved trimeric membrane protein complex, called the Sec61/SecY complex. The twin-arginine translocation (Tat) pathway is another protein transport system that transports folded proteins in bacteria, archaea, and chloroplasts. Many Tat systems comprise three functionally different membrane proteins, TatA, TatB, and TatC, but TatA and TatE seem to have overlapping functions, with TatA having by far the more important role.
